Transport, Inner Membrane in an organism or community that the file does not name
Subsystem of M_xanthus_V4_efflux_P_B_subtilis (BondonMickael/M_xanthus-E_coli-Predation), a genome-scale metabolic model of an organism or community that the file does not name. It holds 28 reactions and 31 genes.
The model file names no subsystems; reactions are grouped by the subsystem or pathway that their identifiers have in BiGG, VMH, KEGG or MetaCyc, so a group may be only a fragment of its pathway.

1. ornithine transport via ABC system [c], EC 3.6.3.21
   ATP [cytosol] + H2O [cytosol] + Ornithine [extracellular space] => ADP [cytosol] + H+ [cytosol] + Ornithine [cytosol] + Phosphate [cytosol]
   Genes: MXAN_5502

2. 4-Hydroxybenzoate transport via proton symport
   4-Hydroxybenzoate [extracellular space] + H+ [extracellular space] <=> 4-Hydroxybenzoate [cytosol] + H+ [cytosol]
   Genes: MXAN_5760

3. D-glucosamine transport via PEP:Pyr PTS
   GLUM [extracellular space] + Phosphoenolpyruvate [cytosol] => D-Glucosamine phosphate [cytosol] + Pyruvate [cytosol]
   Genes: MXAN_6530

4. maltose transport via PEP:Pyr PTS
   Maltose [extracellular space] + Phosphoenolpyruvate [cytosol] <=> maltose-6-phosphate [cytosol] + Pyruvate [cytosol]
   Genes: MXAN_6530

5. arbutin transport via PEP:Pyr PTS
   Ursin [extracellular space] + Phosphoenolpyruvate [cytosol] <=> Arbutin-6P [cytosol] + Pyruvate [cytosol]
   Genes: MXAN_6530

6. nonpolar-amino-acid-transporting ATPase [c], EC 3.6.3.22
   ATP [cytosol] + H2O [cytosol] + L-Leucine [extracellular space] => ADP [cytosol] + H+ [cytosol] + L-Leucine [cytosol] + Phosphate [cytosol]
   Genes: MXAN_6661 and MXAN_1151 and MXAN_1706 and MXAN_1262 and MXAN_6664 and MXAN_1763 and MXAN_6245 and MXAN_6662 and MXAN_6663 and MXAN_5999 and MXAN_6665

7. oligopeptide-transporting ATPase [c], EC 3.6.3.23
   ATP [cytosol] + Cys-Gly [extracellular space] + H2O [cytosol] => ADP [cytosol] + Cys-Gly [cytosol] + H+ [cytosol] + Phosphate [cytosol]
   Genes: MXAN_6456

8. nonpolar-amino-acid-transporting ATPase [c], EC 3.6.3.22
   ATP [cytosol] + H2O [cytosol] + L-Methionine [extracellular space] => ADP [cytosol] + H+ [cytosol] + L-Methionine [cytosol] + Phosphate [cytosol]
   Genes: MXAN_0968 and MXAN_0966 and MXAN_0967 and MXAN_3911

9. Galactitol transport via PEP:Pyr PTS
   Dulcose [extracellular space] + Phosphoenolpyruvate [cytosol] => Galactitol 1-phosphate [cytosol] + Pyruvate [cytosol]
   Genes: MXAN_6530

10. ATP phosphohydrolase (polar-amino-acid-importing) [c], EC 3.6.3.21
   ATP [cytosol] + H2O [cytosol] + L-Lysine [extracellular space] => ADP [cytosol] + H+ [cytosol] + L-Lysine [cytosol] + Phosphate [cytosol]
   Genes: MXAN_5502

11. ATP phosphohydrolase (disaccharide-importing) [c], EC 3.6.3.18
   ATP [cytosol] + H2O [cytosol] + Amylotriose [extracellular space] => ADP [cytosol] + H+ [cytosol] + Amylotriose [cytosol] + Phosphate [cytosol]
   Genes: MXAN_5377 and MXAN_7225

12. D-mannose transport via PEP:Pyr PTS
   D-Mannose [extracellular space] + Phosphoenolpyruvate [cytosol] => D-mannose-6-phosphate [cytosol] + Pyruvate [cytosol]
   Genes: MXAN_6534 and MXAN_6530 and MXAN_6533 and MXAN_6532 and MXAN_6535

13. acetoacetate transport via proton symport
   Acetoacetate [extracellular space] + H+ [extracellular space] => Acetoacetate [cytosol] + H+ [cytosol]
   Genes: MXAN_0704

14. Butyrate transport via proton symport, reversible [c]
   Butyrate [extracellular space] + H+ [extracellular space] => Butyrate [cytosol] + H+ [cytosol]
   Genes: MXAN_0704

15. D-glucose transport via PEP:Pyr PTS [c]
   D-Glucose [extracellular space] + Phosphoenolpyruvate [cytosol] => D-glucose-6-phosphate [cytosol] + Pyruvate [cytosol]
   Genes: MXAN_6530 and MXAN_6531 and MXAN_1066

16. trehalose transport via PEP:Pyr PTS
   Phosphoenolpyruvate [cytosol] + TRHL [extracellular space] => Pyruvate [cytosol] + Trehalose 6-phosphate [cytosol]
   Genes: MXAN_6530

17. nonpolar-amino-acid-transporting ATPase [c], EC 3.6.3.22
   ATP [cytosol] + H2O [cytosol] + L-Valine [extracellular space] => ADP [cytosol] + H+ [cytosol] + Phosphate [cytosol] + L-Valine [cytosol]
   Genes: MXAN_6661 and MXAN_1151 and MXAN_1706 and MXAN_1262 and MXAN_6664 and MXAN_1763 and MXAN_6245 and MXAN_6662 and MXAN_6663 and MXAN_5999

18. Adenosylcobalamin transport via ABC system (periplasm), EC 3.6.3.33
   Calomide [extracellular space] + ATP [cytosol] + H2O [cytosol] => Calomide [cytosol] + ADP [cytosol] + H+ [cytosol] + Phosphate [cytosol]
   Genes: MXAN_6576 and MXAN_6575

19. D-alanyl-D-alanine (DalaDala) transport via ABC system (periplasm), EC 3.6.3.23
   Ala-Ala [extracellular space] + ATP [cytosol] + H2O [cytosol] => ADP [cytosol] + Ala-Ala [cytosol] + H+ [cytosol] + Phosphate [cytosol]
   Genes: MXAN_6456

20. Cob(1)alamin transport via ABC system (periplasm), EC 3.6.3.33
   ATP [cytosol] + Cbl [extracellular space] + H2O [cytosol] => ADP [cytosol] + Cbl [cytosol] + H+ [cytosol] + Phosphate [cytosol]
   Genes: MXAN_6576 and MXAN_6575

21. maltohexaose transport via ABC system (periplasm)
   ATP [cytosol] + H2O [cytosol] + Maltohexaose [extracellular space] => ADP [cytosol] + H+ [cytosol] + Maltohexaose [cytosol] + Phosphate [cytosol]
   Genes: MXAN_5377 and MXAN_7225

22. L-threonine efflux transport via proton antiport (periplasm)
   H+ [extracellular space] + L-Threonine [cytosol] => H+ [cytosol] + L-Threonine [extracellular space]
   Genes: MXAN_0155

23. L-homoserineserine efflux via proton symport
   H+ [extracellular space] + L-Homoserine [cytosol] => H+ [cytosol] + L-Homoserine [extracellular space]
   Genes: MXAN_0155

24. pyruvate reversible transport via proton symport [c]
   H+ [extracellular space] + Pyruvate [extracellular space] => H+ [cytosol] + Pyruvate [cytosol]

25. formate transport in via proton symport
   Formate [extracellular space] + H+ [extracellular space] <=> Formate [cytosol] + H+ [cytosol]

26. CO2 transporter via diffusion [c]
   CO2 [extracellular space] <=> CO2 [cytosol]

27. spermidine transport via ABC system, EC 3.6.3.31
   ATP [cytosol] + H2O [cytosol] + Spermidine [extracellular space] => ADP [cytosol] + H+ [cytosol] + Phosphate [cytosol] + Spermidine [cytosol]

28. manganese transport in via proton symport, EC 2.A.55.-.-
   H+ [extracellular space] + Mn2+ [extracellular space] => H+ [cytosol] + Mn2+ [cytosol]

Genes: MXAN_5502, MXAN_5760, MXAN_6530, MXAN_6661, MXAN_1151, MXAN_1706, MXAN_1262, MXAN_6664, MXAN_1763, MXAN_6245, MXAN_6662, MXAN_6663, MXAN_5999, MXAN_6665, MXAN_6456, MXAN_0968, MXAN_0966, MXAN_0967, MXAN_3911, MXAN_5377, MXAN_7225, MXAN_6534, MXAN_6533, MXAN_6532, MXAN_6535, MXAN_0704, MXAN_6531, MXAN_1066, MXAN_6576, MXAN_6575, MXAN_0155